One subsystem of AGORA2 Streptococcus agalactiae CCUG 37739, a genome-scale metabolic model of Streptococcus agalactiae CCUG 37739, version 2.01: 17 reactions and 18 genes.

reaction | equation | compartment | EC | gene rule | PMID
O3-Acetyl-L-serine acetate-lyase (adding 3,4-dihydroxypyridin-1-yl) | 3,4-Dihydroxypyridine + O-Acetyl-L-serine <=> 3-(3,4-Dihydroxypyridin-1-yl)-L-alanine + Acetate + 2 H+ | cytosol | - | WP_000262522.1 or SAG0062_RS110525 | -
aspartate kinase, irreversible | L-aspartate + ATP => 4-Phospho-L-aspartate + ADP | cytosol | - | 1105259.3.364.peg | -
aspartate-semialdehyde dehydrogenase | L-Aspartate 4-semialdehyde + NADP+ + phosphate <=> 4-Phospho-L-aspartate + H+ + NADPH | cytosol | 1.2.1.11 | 1105259.3.1219_2.peg | -
choline dehydrogenase | Choline + NAD+ => betaine aldehyde + H+ + NADH | cytosol | 1.1.1.-, 1.1.1.1 | QOR44_RS07990 or SAG0062_RS116140 or SAG0062_RS116145 | -
glycine cleavage complex | S-Aminomethyldihydrolipoylprotein + 5,6,7,8-Tetrahydrofolate => Dihydrolipolprotein + 5,10-Methylenetetrahydrofolate + Ammonium | cytosol | 2.1.2.10 | WP_000686116.1 or SAG0062_RS116275 | -
Glycine Hydroxymethyltransferase, Reversible | L-serine + 5,6,7,8-Tetrahydrofolate <=> Glycine + H2O + 5,10-Methylenetetrahydrofolate | cytosol | 2.1.2.1 | 1105259.3.1200.peg | -
Threonine Aldolase | L-threonine <=> Acetaldehyde + Glycine | cytosol | 4.1.2.5 | 1105259.3.895.peg | -
glycerate dehydrogenase | H+ + 3-hydroxypyruvate + NADH <=> D-glycerate + NAD+ | cytosol | 1.1.1.29 | SAG0062_RS115480 or SAG0062_RS115480 or SAG0062_RS115480 | -
Glycerate dehydrogenase (NADP) | H+ + 3-hydroxypyruvate + NADPH <=> D-glycerate + NADP+ | cytosol | 1.1.1.79, 1.1.1.81 | SAG0062_RS115480 or SAG0062_RS115480 | -
homoserine dehydrogenase (NADH) | L-homoserine + NAD+ <=> L-Aspartate 4-semialdehyde + H+ + NADH | cytosol | 1.1.1.3 | 1105259.3.1155.peg | -
homoserine dehydrogenase (NADPH) | L-homoserine + NADP+ <=> L-Aspartate 4-semialdehyde + H+ + NADPH | cytosol | 1.1.1.3 | 1105259.3.1155.peg | -
homoserine kinase | ATP + L-homoserine => ADP + H+ + O-phosphonato-L-homoserine(2-) | cytosol | 2.7.1.39 | 1105259.3.1156_6.peg | -
Threonine Synthase | H2O + O-phosphonato-L-homoserine(2-) => phosphate + L-threonine | cytosol | 4.2.3.1 | 1105259.3.810.peg | -
L-Threonine Deaminase | L-threonine => 2-Oxobutanoate + Ammonium | cytosol | 4.3.1.19 | - | -
3-Phospho-D-glycerateNAD+ 2-oxidoreductase | 3-Phospho-D-glycerate + NAD+ <=> 3-phosphonatooxypyruvate(3-) + H+ + NADH | cytosol | 1.1.1.95 | 1105259.3.1741.peg | -
Phosphoserine Transaminase | 3-phosphonatooxypyruvate(3-) + L-glutamate => 2-Oxoglutarate + O-Phospho-L-serine | cytosol | 2.6.1.52 | 1105259.3.1739_2.peg | -
Phosphoserine Phosphatase (L-Serine) | H2O + O-Phospho-L-serine => phosphate + L-serine | cytosol | 3.1.3.3 | 1105259.3.486_4.peg | -

Genes: WP_000262522.1, SAG0062_RS110525, 1105259.3.1219_2.peg, 1105259.3.364.peg, QOR44_RS07990, SAG0062_RS116140, SAG0062_RS116145, WP_000686116.1, SAG0062_RS116275, 1105259.3.1200.peg, SAG0062_RS115480, 1105259.3.1155.peg, 1105259.3.1156_6.peg, 1105259.3.1741.peg, 1105259.3.1739_2.peg, 1105259.3.486_4.peg, 1105259.3.895.peg, 1105259.3.810.peg

Subsystem: Glycine, serine, alanine, and threonine metabolism